Lactobacillus acetotolerans DSM 20749 = JCM 3825 (Tjmoutinho/Lactobacillus), a genome-scale metabolic model of Lactobacillus acetotolerans DSM 20749 = JCM 3825: subsystems with one or two reactions
The model file names no subsystems; reactions are grouped by the subsystem or pathway that their identifiers have in BiGG, VMH, KEGG or MetaCyc, so a group may be only a fragment of its pathway.

- ATP + D-fructose-6-phosphate <-> ADP + H+ + D-fructose-1,6-bisphosphate in the cytosol. ATP:D-fructose-6-phosphate 1-phosphotransferase (EC 2.7.1.11), encoded by 1423714_._3_._peg_._603 or (1423714_._3_._peg_._669 or 1423714_._3_._peg_._670 or 1423714_._3_._peg_._671).
- D-fructose-1,6-bisphosphate <-> Glycerone-phosphate + Glyceraldehyde3-phosphate in the cytosol. D-fructose-1,6-bisphosphate D-glyceraldehyde-3-phosphate-lyase (glycerone-phosphate-forming) (EC 4.1.2.13), encoded by 1423714_._3_._peg_._1313.
Subsystem: Methane metabolism

- H2O + PPi -> 2 Phosphate + H+ in the cytosol. diphosphate phosphohydrolase (EC 3.6.1.1), encoded by 1423714_._3_._peg_._2240.
Subsystem: (aminomethyl)phosphonate degradation

- H2O + NAD + D-Erythrose4-phosphate -> NADH + 2 H+ + 4-Phosphoerythronate in the cytosol. D-erythrose 4-phosphate:NAD+ oxidoreductase (EC 1.2.1.72), encoded by 1423714_._3_._peg_._1654.
- L-Glutamine + Glyceraldehyde3-phosphate + D-Ribulose5-phosphate -> 3 H2O + Phosphate + Pyridoxal phosphate + L-Glutamate + H+ in the cytosol. Pyridoxal 5-phosphate synthase, no gene assigned.
Subsystem: Vitamin B6 metabolism

- H2O + N-Acetyl-beta-alanine <-> Acetate + beta-Alanine in the cytosol. N-Acetyl-beta-alanine amidohydrolase (EC 3.5.1.21), encoded by 1423714_._3_._peg_._1373.
Subsystem: beta-Alanine metabolism

- CTP + Ciliatine <-> PPi + H+ + CMPciliatine in the cytosol. CTP:ethanolamine-phosphate cytidylyltransferase (EC 2.7.7.14), encoded by 1423714_._3_._peg_._1950.
Subsystem: Phosphonate and phosphinate metabolism

- H2O + NAD + beta-Alanopine <-> NADH + Pyruvate + H+ + beta-Alanine in the cytosol. N-(D-1-carboxyethyl)-beta-alanine:NAD+ oxidoreductase (beta-alanine-forming) (EC 1.5.1.26), encoded by 1423714_._3_._peg_._2695.
Subsystem: pyruvate fermentation to opines

- NAD + CoA + Acetaldehyde <-> NADH + Acetyl-CoA + H+ in the cytosol. acetaldehyde:NAD+ oxidoreductase (CoA-acetylating) (EC 1.2.1.10), encoded by 1423714_._3_._peg_._2500 or 1423714_._3_._peg_._2501.
Subsystem: Phenylalanine metabolism

- 2 Acetyl-CoA <-> CoA + Acetoacetyl-CoA in the cytosol. Acetyl-CoA:acetyl-CoA C-acetyltransferase (EC 2.3.1.9), encoded by (1423714_._3_._peg_._1470 or 1423714_._3_._peg_._1472) or (1423714_._3_._peg_._1470 or 1423714_._3_._peg_._1472).
- NAD + 1-Alcohol <-> NADH + H+ + RCHO in the cytosol. primary_alcohol:NAD+ oxidoreductase (EC 1.1.1.1, 1.1.1.71), encoded by 1423714_._3_._peg_._2500 or 1423714_._3_._peg_._2501.
Subsystem: Fatty Acid Degradation

- UDP-N-acetyl-D-mannosamine + Undecaprenyl diphospho N-acetyl-glucosamine <-> UDP + N-Acetyl-beta-D-mannosaminyl-1,4-N-acetyl-D- glucosaminyldiphosphoundecaprenol in the cytosol. UDP-N-acetyl-D-mannosamine:N-acetyl-beta-D-glucosaminyldiphosphoundecaprenol beta-1,4-N-acetylmannosaminyltransferase (EC 2.4.1.187), encoded by 1423714_._3_._peg_._916.
Subsystem: poly(ribitol phosphate) wall teichoic acid biosynthesis I (B. subtilis)

- S-Adenosyl-L-methionine + Cycloartenol <-> S-Adenosyl-homocysteine + H+ + 24-Methylenecycloartanol in the cytosol. rxn07312 (EC 2.1.1.41), encoded by 1423714_._3_._peg_._2696.
- S-Adenosyl-L-methionine + Zymosterol <-> S-Adenosyl-homocysteine + H+ + Fecosterol in the cytosol. S-Adenosyl-L-methionine:zymosterol C-methyltransferase (EC 2.1.1.41), encoded by 1423714_._3_._peg_._2696.
Subsystem: Steroid biosynthesis

- H2O + Sphingomyelin <-> H+ + Ceramide + Phosphocholine in the cytosol. Sphingomyelin cholinephosphohydrolase (EC 3.1.4.12), encoded by 1423714_._3_._peg_._610 or 1423714_._3_._peg_._611.
Subsystem: Sphingolipid metabolism

- 2 Sucrose <-> D-Glucose + 1F-beta-D-Fructosylsucrose in the cytosol. sucrose:sucrose 1'-beta-D-fructosyltransferase (EC 2.4.1.99), encoded by 1423714_._3_._peg_._920 or 1423714_._3_._peg_._921 or 1423714_._3_._peg_._922.
Subsystem: fructan biosynthesis

- Glycerol [cytosol] <-> Glycerol [extracellular]. glycerol transport in/out via diffusion reversible, encoded by 1423714_._3_._peg_._851 or 1423714_._3_._peg_._852 or 1423714_._3_._peg_._853.
Subsystem: glycerol degradation I

- ATP + Dephospho-CoA <-> Adenine + 2'-(5''-triphosphoribosyl)-3'-dephospho-CoA in the cytosol. ATP:3'-dephospho-CoA 5-triphosphoribosyltransferase (EC 2.4.2.52, 2.7.8.25), encoded by 1423714_._3_._peg_._1747 or 1423714_._3_._peg_._1748.
Subsystem: citrate lyase activation

- L-Arginine + Glyceraldehyde3-phosphate <-> Phosphate + H+ + L-N2-(2-Carboxyethyl)arginine in the cytosol. rxn03762 (EC 2.5.1.66), encoded by 1423714_._3_._peg_._1715 or 1423714_._3_._peg_._1716 or 1423714_._3_._peg_._1717.
Subsystem: Clavulanic acid biosynthesis

- ATP + Riboflavin <-> ADP + FMN + H+ in the cytosol. ATP:riboflavin 5'-phosphotransferase (EC 2.7.1.26), encoded by 1423714_._3_._peg_._1144 and 1423714_._3_._peg_._1144.
- ATP + FMN -> PPi + FAD in the cytosol. ATP:FMN adenylyltransferase (EC 2.7.7.2), encoded by 1423714_._3_._peg_._1144 and 1423714_._3_._peg_._1144.
Subsystem: Riboflavin metabolism

- H2O + Acetyl-CoA + Acetoacetyl-CoA -> CoA + H+ + HMG-CoA in the cytosol. acetyl-CoA:acetoacetyl-CoA C-acetyltransferase (thioester-hydrolysing, carboxymethyl-forming) (EC 2.3.3.10, 4.1.3.5), encoded by 1423714_._3_._peg_._1467 or 1423714_._3_._peg_._1468.
Subsystem: Synthesis and degradation of ketone bodies

- CMP + 2 H+ + Plasmenylethanolamine <-> CDPethanolamine + 1-Alkenyl-2-acylglycerol in the cytosol. rxn07261 (EC 2.7.8.1), encoded by 1423714_._3_._peg_._296 or 1423714_._3_._peg_._297.
- CDPethanolamine + 1-Alkyl-2-acylglycerol <-> CMP + 2 H+ + 1-Alkyl-2-acylglycerophosphoethanolamine in the cytosol. CDPethanolamine:1-alkyl-2-acylglycerol ethanolaminephosphotransferase (EC 2.7.8.1), encoded by 1423714_._3_._peg_._296 or 1423714_._3_._peg_._297.
Subsystem: Ether lipid metabolism

- UDP-galactose + Undecaprenylphosphate <-> UMP + alpha-D-Galactosyl-diphosphoundecaprenol in the cytosol. UDP galactose:undecaprenyl-phosphate galactose phosphotransferase (EC 2.7.8.6), encoded by 1423714_._3_._peg_._2372.
Subsystem: succinoglycan biosynthesis

- 2-Oxo-6-aminocaproate -> H2O + H+ + delta1-Piperideine-2-carboxylate in the cytosol. 6-Amino-2-oxohexanoate cyclation, no gene assigned.
- H2O + NADP + Lysopine <-> NADPH + Pyruvate + L-Lysine + H+ in the cytosol. N2-(D-1-carboxylethyl)-L-lysine:NADP+ oxidoreductase (L-lysine-forming) (EC 1.5.1.16), encoded by 1423714_._3_._peg_._2527.
Subsystem: Lysine degradation

- NAD + trans-3-Chloro-2-propene-1-ol <-> NADH + H+ + 3-Chloroallyl aldehyde in the cytosol. trans-3-Chloro-2-propene-1-ol:NAD+ oxidoreductase (EC 1.1.1.1), encoded by 1423714_._3_._peg_._2500 or 1423714_._3_._peg_._2501.
- NAD + cis-3-Chloro-2-propene-1-ol <-> NADH + H+ + cis-3-Chloroallyl aldehyde in the cytosol. cis-3-Chloro-2-propene-1-ol:NAD+ oxidoreductase (EC 1.1.1.1), encoded by 1423714_._3_._peg_._2500 or 1423714_._3_._peg_._2501.
Subsystem: Chloroalkane and chloroalkene degradation

- S-Adenosyl-L-methionine + Apigenin <-> S-Adenosyl-homocysteine + H+ + Acacetin in the cytosol. S-Adenosyl-L-methionine:5,7,4'-trihydroxyflavone 4'-O-methyltransferase (EC 2.1.1.75), encoded by 1423714_._3_._peg_._2421 or 1423714_._3_._peg_._2422.
Subsystem: Flavone and flavonol biosynthesis

- ACTN <-> (S)-Acetoin in the cytosol. (R)-Acetoin racemase (EC 5.1.2.4), encoded by 1423714_._3_._peg_._498.
Subsystem: Butanoate metabolism

- ATP + Streptomycin <-> ADP + Streptomycin 6-phosphate in the cytosol. ATP:streptomycin 6-phosphotransferase (EC 2.7.1.72), encoded by 1423714_._3_._peg_._669 or 1423714_._3_._peg_._670 or 1423714_._3_._peg_._671.
- NADP + dTDP-rhamnose <-> NADPH + H+ + dTDP-4-oxo-L-rhamnose in the cytosol. dTDP-6-deoxy-L-mannose:NADP+ 4-oxidoreductase (EC 1.1.1.133), encoded by 1423714_._3_._peg_._2684 or 1423714_._3_._peg_._2684.
Subsystem: Streptomycin biosynthesis

- Isopentenyldiphosphate + Farnesyldiphosphate -> PPi + H+ + trans,trans,cis-Geranylgeranyl diphosphate in the cytosol. Farnesyl diphosphate:Isopentenyl diphosphate farnesyl cistransferase (EC 2.5.1.-), encoded by 1423714_._3_._peg_._1118 or 1423714_._3_._peg_._1119.
Subsystem: rubber biosynthesis

- H2O + NADP + Nitrite <-> NADPH + H+ + Nitrate in the cytosol. nitrite:NADP+ oxidoreductase (EC 1.7.1.2, 1.7.1.3), encoded by 1423714_._3_._peg_._748 or 1423714_._3_._peg_._749.
Subsystem: Nitrogen metabolism

- DMAPP + Leachianone G <-> PPi + H+ + Sophoraflavanone G in the cytosol. dimethylallyl-diphosphate:leachianone-G 2''-dimethylallyltransferase (EC 2.5.1.71), encoded by 1423714_._3_._peg_._2136 or 1423714_._3_._peg_._2137 or 1423714_._3_._peg_._2138.
Subsystem: sophoraflavanone G biosynthesis

- NAD + (2-Naphthyl)methanol <-> NADH + H+ + 2-Naphthaldehyde in the cytosol. (2-naphthyl)methanol:NAD+ oxidoreductase (EC 1.1.1.1), encoded by 1423714_._3_._peg_._2500 or 1423714_._3_._peg_._2501.
- NAD + 1-Naphthalenemethanol <-> NADH + H+ + 1-Naphthaldehyde in the cytosol. 1-hydroxymethylnaphthalene:NAD+ oxidoreductase (EC 1.1.1.1), encoded by 1423714_._3_._peg_._2500 or 1423714_._3_._peg_._2501.
Subsystem: Naphthalene degradation

- NAD + 6-Phospho-D-gluconate <-> NADH + CO2 + D-Ribulose5-phosphate in the cytosol. rxn11040 (EC 1.1.1.343, 1.1.1.44), encoded by 1423714_._3_._peg_._690.
Subsystem: heterolactic fermentation

- ADP [cytosol] + Phosphate [cytosol] + 4 H+ [extracellular] <-> H2O [cytosol] + ATP [cytosol] + 3 H+ [cytosol]. F(1)-ATPase (EC 3.6.3.14, 7.1.2.2), encoded by (1423714_._3_._peg_._1756 or 1423714_._3_._peg_._1757) and (1423714_._3_._peg_._1758 or 1423714_._3_._peg_._1759 or 1423714_._3_._peg_._1760) and (1423714_._3_._peg_._1761 or 1423714_._3_._peg_._1762) and 1423714_._3_._peg_._1755 and 1423714_._3_._peg_._1763.
Subsystem: ATP biosynthesis

- L-Alanine <-> D-Alanine in the cytosol. alanine racemase (EC 5.1.1.1), encoded by (1423714_._3_._peg_._2083 or 1423714_._3_._peg_._2084 or 1423714_._3_._peg_._2085) or (1423714_._3_._peg_._2565 or 1423714_._3_._peg_._2566).
- ATP + 2 D-Alanine -> ADP + Phosphate + H+ + Ala-Ala in the cytosol. D-AlanineD-Alanine ligase (ADP-forming) (EC 6.3.2.4), no gene assigned.
Subsystem: D-Alanine metabolism

- L-Malate <-> H2O + Fumarate in the cytosol. (S)-malate hydro-lyase (fumarate-forming) (EC 4.2.1.2), encoded by 1423714_._3_._peg_._1552 or 1423714_._3_._peg_._1553.
Subsystem: Citrate cycle (TCA cycle)

- CTP + KDO -> PPi + H+ + CMP-KDO in the cytosol. CTP:3-deoxy-D-manno-octulosonate cytidylyltransferase (EC 2.7.7.38), encoded by 1423714_._3_._peg_._1120.
Subsystem: Lipopolysaccharide biosynthesis

- D-Lactate + Ubiquinone-8 -> Pyruvate + Ubiquinol-8 in the cytosol. D-lactate dehydrogenase (EC 1.1.-.-, 1.1.2.4, 1.1.5.-), encoded by 1423714_._3_._peg_._1855 or 1423714_._3_._peg_._1856 or 1423714_._3_._peg_._2627.
Subsystem: superpathway of methylglyoxal degradation

- H2O + 2'-Hydroxybiphenyl-2-sulfinate <-> Sulfite + 2-Biphenylol in the cytosol. 2'-hydroxybiphenyl-2-sulfinate sulfohydrolase (EC 3.13.1.3), encoded by 1423714_._3_._peg_._1519 or 1423714_._3_._peg_._1520 or 1423714_._3_._peg_._1521.
Subsystem: dibenzothiophene desulfurization

- Violaxanthin <-> Neoxanthin in the cytosol. violaxanthin-neoxanthin isomerase (epoxide-opening) (EC 5.3.99.9), encoded by 1423714_._3_._peg_._1254 or 1423714_._3_._peg_._144.
- 9'-cis-Neoxanthin <-> 9-cis-Violaxanthin in the cytosol. violaxanthin-neoxanthin isomerase (epoxide-opening) (EC 5.3.99.9), encoded by 1423714_._3_._peg_._1254 or 1423714_._3_._peg_._144.
Subsystem: Carotenoid biosynthesis

- (Z)-Phenylacetaldehyde oxime <-> H2O + Benzyl cyanide in the cytosol. (Z)-phenylacetaldehyde-oxime hydro-lyase (EC 4.99.1.7), encoded by 1423714_._3_._peg_._2083 or 1423714_._3_._peg_._2084 or 1423714_._3_._peg_._2085.
Subsystem: Cyanoamino acid metabolism

- NADH + H+ + Chloral hydrate <-> H2O + NAD + Trichloroethanol in the cytosol. Trichloroethanol:NAD+ oxidoreductase (EC 1.1.1.1), encoded by 1423714_._3_._peg_._2500 or 1423714_._3_._peg_._2501.
Subsystem: Metabolism of xenobiotics by cytochrome P450

- ATP + Glycerol <-> ADP + H+ + Glycerol-3-phosphate in the cytosol. ATP:glycerol 3-phosphotransferase (EC 2.7.1.30), encoded by 1423714_._3_._peg_._1497 or 1423714_._3_._peg_._1498 or 1423714_._3_._peg_._848 or 1423714_._3_._peg_._849.
- NAD + Glycerol <-> NADH + H+ + D-Glyceraldehyde in the cytosol. Glycerol:NAD+ oxidoreductase (EC 1.1.1.-, 1.1.1.1, 1.1.1.21), encoded by 1423714_._3_._peg_._2500 or 1423714_._3_._peg_._2501.
Subsystem: Glycerolipid metabolism

- Phosphate + H+ + GDP-L-galactose <-> GDP + L-Galactose 1-phosphate in the cytosol. rxn07493 (EC 2.7.7.-, 2.7.7.69), encoded by 1423714_._3_._peg_._578.
Subsystem: Ascorbate and aldarate metabolism

- CMP-N-acetylneuraminate + GM3 <-> CMP + H+ + GD3 in the cytosol. CMP-N-acetylneuraminate:alpha-N-acetylneuraminyl-2,3-beta-D-galactoside alpha-2,8-N-acetylneuraminyltransferase (EC 2.4.99.8), encoded by 1423714_._3_._peg_._530 or 1423714_._3_._peg_._531.
Subsystem: Glycosphingolipid biosynthesis - ganglio series

- H+ + 4-Carboxymuconolactone -> CO2 + 3-oxoadipate-enol-lactone in the cytosol. 4-Carboxymuconolactone carboxy-lyase (EC 4.1.1.44), encoded by 1423714_._3_._peg_._1510.
- H2O + NAD + CO2 + Quinol -> NADH + O2 + 2 H+ + 4-Hydroxybenzoate in the cytosol. 4-hydroxybenzoate,NADH:oxygen oxidoreductase (1-hydroxylating, decarboxylating) (EC 1.14.13.64), no gene assigned.
Subsystem: Benzoate degradation

- H2O + H+ + 5'-Deoxy-5-fluorocytidine <-> NH3 + Doxifluridine in the cytosol. 5'-deoxy-5-fluorocytidine aminohydrolase (EC 3.5.4.5), encoded by 1423714_._3_._peg_._536.
Subsystem: Drug metabolism - other enzymes

- CO2 + 2-Oxobutyrate <-> H+ + Methyloxaloacetate in the cytosol. methyloxaloacetate carboxy-lyase (2-oxobutanoate-forming) (EC 4.1.1.3), encoded by 1423714_._3_._peg_._362 or 1423714_._3_._peg_._363 or 1423714_._3_._peg_._364.
Subsystem: C5-Branched dibasic acid metabolism

- O2 + 2 p-hydroxyphenylpyruvate <-> 2 CO2 + 2 4-Hydroxyphenylacetate in the cytosol. 4-Hydroxyphenylpyruvate:oxygen oxidoreductase (decarboxylating) (EC 1.2.3.13), encoded by 1423714_._3_._peg_._691 or 1423714_._3_._peg_._692.
- NAD + 3,4-Dihydroxyphenylethyleneglycol <-> NADH + H+ + 3,4-Dihydroxymandelaldehyde in the cytosol. 3,4-Dihydroxyphenylethyleneglycol:NAD+ oxidoreductase (EC 1.1.1.1), encoded by 1423714_._3_._peg_._2500 or 1423714_._3_._peg_._2501.
Subsystem: Tyrosine metabolism

- ATP + Sedoheptulose7-phosphate <-> ADP + H+ + Sedoheptulose 1,7-bisphosphate in the cytosol. ATP:Sedoheptulose 7-phosphate 1-phosphotransferase (EC 2.7.1.11), encoded by 1423714_._3_._peg_._603 or (1423714_._3_._peg_._669 or 1423714_._3_._peg_._670 or 1423714_._3_._peg_._671).
Subsystem: sedoheptulose bisphosphate bypass

- NADP + D-glucose-6-phosphate <-> NADPH + H+ + 6-phospho-D-glucono-1-5-lactone in the cytosol. D-glucose-6-phosphate:NADP+ 1-oxidoreductase (EC 1.1.1.363, 1.1.1.49), encoded by 1423714_._3_._peg_._51 or 1423714_._3_._peg_._52.
Subsystem: pentose phosphate pathway (oxidative branch) I

- ATP + L-Glutamate + Dihydropteroate -> ADP + Phosphate + H+ + Dihydrofolate in the cytosol. 7,8-dihydropteroate:L-glutamate ligase (ADP-forming) (EC 6.3.2.12, 6.3.2.17), encoded by (1423714_._3_._peg_._313 or 1423714_._3_._peg_._314) and (1423714_._3_._peg_._313 or 1423714_._3_._peg_._314).
- ATP + L-Glutamate + Tetrahydrofolate -> ADP + Phosphate + H+ + THF-L-glutamate in the cytosol. Tetrahydrofolate:L-glutamate gamma-ligase (ADP-forming) (EC 6.3.2.17), encoded by (1423714_._3_._peg_._313 or 1423714_._3_._peg_._314) and (1423714_._3_._peg_._313 or 1423714_._3_._peg_._314).
Subsystem: Folate biosynthesis

- D-Arabinonate <-> H2O + 2-Dehydro-3-deoxy-D-xylonate in the cytosol. D-Arabinonate hydro-lyase (EC 4.2.1.5), encoded by 1423714_._3_._peg_._1410 or 1423714_._3_._peg_._1411 or 1423714_._3_._peg_._1412 or 1423714_._3_._peg_._1413 or 1423714_._3_._peg_._1414.
Subsystem: superpathway of pentose and pentitol degradation

- S-Adenosyl-homocysteine + H+ + BET -> S-Adenosyl-L-methionine + Dimethylglycine in the cytosol. S-adenosyl-L-methionine:N,N-dimethylglycine N-methyltransferase (EC 2.1.1.-, 2.1.1.157, 2.1.1.161), no gene assigned.
- S-Adenosyl-homocysteine + H+ + Dimethylglycine -> S-Adenosyl-L-methionine + Sarcosine in the cytosol. S-adenosyl-L-methionine:sarcosine N-methyltransferase (EC 2.1.1.-, 2.1.1.156, 2.1.1.157), no gene assigned.
Subsystem: glycine betaine biosynthesis IV (from glycine)

- NAD + CoA + 4MOP -> NADH + CO2 + Isovaleryl-CoA in the cytosol. 4-methyl-2-oxopentanoate:NAD+ oxidoreductase (CoA-mehtylpropanoylating) (EC 1.2.1.25), no gene assigned.
Subsystem: L-leucine degradation I

- 1-4-Dihydroxy-2-naphthoate + Farnesylfarnesylgeraniol -> CO2 + PPi + 2-Demethylmenaquinol 8 in the cytosol. 1,4-dihydroxy-2-naphthoate octaprenyltransferase (EC 2.5.1.74), no gene assigned.
Subsystem: superpathway of chorismate metabolism

- NAD + CoA + 3MOP -> NADH + CO2 + 2-Methylbutyryl-CoA in the cytosol. (S)-3-methyl-2-oxopentanoate:NAD+ 2-oxidoreductase (CoA-methylbutanoylating) (EC 1.2.1.-, 1.2.1.25), no gene assigned.
Subsystem: L-isoleucine degradation I

- UDP-N-acetylglucosamine + Undecaprenylphosphate -> UMP + Undecaprenyl diphospho N-acetyl-glucosamine in the cytosol. UDP-N-acetyl-D-glucosamine:undecaprenyl-phosphate N-acetyl-D-glucosamine phosphotransferase (EC 2.7.8.33), no gene assigned.
Subsystem: enterobacterial common antigen biosynthesis